One subsystem of 1261069.4 (emmamglass/Gardnerella_Pangenome), a genome-scale metabolic model of Gardnerella vaginalis JCP8481A: 21 reactions and 18 genes.
The model file names no subsystems; reactions are grouped by the subsystem or pathway that their identifiers have in BiGG, VMH, KEGG or MetaCyc, so a group may be only a fragment of its pathway.
Identifiers like mpl:Mpal_1220 are KEGG genes, often of other species, which seem to stand in for this genome's matching genes.

1. Serine Acetyltransferase, EC 2.3.1.30
   L-Serine + Acetyl-CoA <=> O-Acetyl-L-serine + CoA  (cytosol)
   Genes: mpl:Mpal_1220 or gvh:HMPREF9231_0552

2. Cysteine Synthase, EC 2.5.1.47, 2.5.1.65
   H2S + O-Acetyl-L-serine => Acetate + L-Cysteine  (cytosol)
   Genes: pfla:Pflav_073950 or gvg:HMPREF0421_21031

3. O-acetyl-L-homoserine acetate-lyase (L-homocysteine forming)
   H2S2O3 + O-Acetyl-L-homoserine + trdrd <=> Acetate + H+ + Sulfite + Homocysteine + trdox  (cytosol)

4. 5-Methyltetrahydrofolate:L-homocysteine S-methyltransferase, EC 2.1.1.13
   Homocysteine + 5-Methyltetrahydrofolate <=> L-Methionine + Tetrahydrofolate  (cytosol)
   Genes: daa:AKL17_2636

5. Methionine Adenosyltransferase, EC 2.5.1.6
   H2O + ATP + L-Methionine => Phosphate + PPi + S-Adenosyl-L-methionine + H+  (cytosol)
   Genes: gva:HMPREF0424_0913

6. DNA (cytosine-5-)-methyltransferase, EC 2.1.1.37
   DNA cytosine + S-Adenosyl-L-methionine <=> DNA 5-methylcytosine + S-Adenosyl-homocysteine + H+  (cytosol)
   Genes: cfc:CFLV_04935 or ank:AnaeK_3948

7. S-Adenosyl-L-homocysteine homocysteinylribohydrolase, EC 3.2.2.9
   H2O + S-Adenosyl-homocysteine <=> S-Ribosylhomocysteine + Adenine  (cytosol)
   Genes: gva:HMPREF0424_0220

8. 5'-methylthioadenosine nucleosidase, EC 3.2.2.16, 3.2.2.9
   H2O + 5-Methylthioadenosine <=> 5-Methylthio-D-ribose + Adenine  (cytosol)
   Genes: gva:HMPREF0424_0220

9. S-(5-deoxy-D-ribos-5-yl)-L-homocysteine homocysteine-lyase[(4S)-4,5-dihydroxypentan-2,3-dione-forming], EC 4.4.1.21
   S-Ribosylhomocysteine => N-(3-Oxododecanoyl)homoserine lactone + Homocysteine  (cytosol)
   Genes: gva:HMPREF0424_1054

10. 5-Methyltetrahydropteroyltriglutamate---Homocysteine S-Methyltransferase, EC 2.1.1.14
   Homocysteine + 5-Methyltetrahydropteroyltri-L-glutamate => L-Methionine + Tetrahydropteroyltri-L-glutamate  (cytosol)
   Genes: gva:HMPREF0424_0934

11. CGT, EC 2.6.1.1, 2.6.1.3
   Mercaptopyruvate + L-Glutamate <=> L-Cysteine + 2-Oxoglutarate  (cytosol)
   Genes: gva:HMPREF0424_1220

12. L-Cysteate:2-oxoglutarate aminotransferase, EC 2.6.1.1
   L-Cysteate + 2-Oxoglutarate <=> L-Glutamate + 3-Sulfopyruvate  (cytosol)
   Genes: gva:HMPREF0424_1220

13. 3-Sulfino-L-Alanine:2-Oxoglutarate Aminotransferase, EC 2.6.1.1
   3-Sulfinoalanine + 2-Oxoglutarate <=> 3-Sulfinopyruvate + L-Glutamate  (cytosol)
   Genes: gva:HMPREF0424_1220

14. (R)-2-hydroxyacid:NAD+ oxidoreductase, EC 1.1.1.272, 1.1.1.337
   (2R)-3-Sulfolactate + NAD <=> NADH + 3-Sulfopyruvate + H+  (cytosol)
   Genes: gva:HMPREF0424_0584

15. L-Serine hydro-lyase (deaminating), EC 4.3.1.17
   L-Serine <=> Dehydroalanine + H2O  (cytosol)
   Genes: gva:HMPREF0424_0569

16. 3-Mercaptolactate:NAD+ oxidoreductase, EC 1.1.1.27
   3-Mercaptolactate + NAD <=> NADH + H+ + Mercaptopyruvate  (cytosol)
   Genes: gva:HMPREF0424_0663

17. Homoserine O-Succinyltransferase, EC 2.3.1.46
   Succinyl-CoA + L-Homoserine => O-Succinyl-L-homoserine + CoA  (cytosol)
   Genes: gva:HMPREF0424_0141

18. Acetyl-CoA:L-homoserine O-acetyltransferase, EC 2.3.1.31
   Acetyl-CoA + L-Homoserine => CoA + O-Acetyl-L-homoserine  (cytosol)
   Genes: gva:HMPREF0424_0141

19. O-Acetyl-L-Homoserine:Hydrogen Sulfide S-(3-Amino-3-Carboxypropyl)Transferase, EC 2.5.1.49, 4.2.99.10
   O-Acetyl-L-homoserine + H2S => Acetate + Homocysteine  (cytosol)
   Genes: gva:HMPREF0424_0640

20. Putrescine Aminopropyltransferase, EC 2.5.1.16
   Putrescine + S-Adenosylmethioninamine <=> 5-Methylthioadenosine + Spermidine + H+  (cytosol)
   Genes: dat:HRM2_06250

21. S-Adenosylmethioninamine:Spermidine 3-Aminopropyltransferase, EC 2.5.1.16, 2.5.1.22
   Spermine + H+ + 5-Methylthioadenosine <=> Spermidine + S-Adenosylmethioninamine  (cytosol)
   Genes: dat:HRM2_06250

Subsystem: Cysteine and methionine metabolism